One subsystem of 1496.5909.PATRIC.KEGGprot.bhi (csbl/cdifficile_diet_interactions), a genome-scale metabolic model of an organism or community that the file does not name: 9 reactions and 16 genes.
The model file names no subsystems; reactions are grouped by the subsystem or pathway that their identifiers have in BiGG, VMH, KEGG or MetaCyc, so a group may be only a fragment of its pathway.
The model names genes by KEGG entries, such as bmet:BMMGA3_07545. These are probably homologs, not this organism's own genes.

- 4-Methyl-5--2-hydroxyethyl-thiazole + ATP <=> 4-Methyl-5--2-phosphoethyl-thiazole + ADP + H+ in the cytosol. Hydroxyethylthiazole Kinase (EC 2.7.1.50), encoded by bmet:BMMGA3_07545 or cdc:CD196_1523 or beo:BEH_07000.
- 4-Amino-2-methyl-5-diphosphomethylpyrimidine + H+ + 4-Methyl-5--2-phosphoethyl-thiazole <=> PPi + Thiamine phosphate in the cytosol. Tmp-Ppase (EC 2.5.1.3), encoded by cdc:CD196_1524 or cdf:CD630_17060 or pbj:VN24_01925.
- Thiamine phosphate + H2O => Phosphate + Thiamin + H+ in the cytosol. Rxnqt-4191.D (EC 3.1.3.-, 3.1.3.100, 3.1.3.2), encoded by psuu:Psuf_007680 or cdc:CD196_3166 or ddh:Desde_2778 or cdf:CD630_25760 or llm:llmg_1854.
- ATP + Thiamin <=> AMP + TPP + H+ in the cytosol. Thiamine Pyrophosphokinase (EC 2.7.6.2), encoded by jpo:G7058_02120 or cdc:CD196_2413.
- TPP + H2O <=> Phosphate + H+ + Thiamine phosphate in the cytosol. Thiamin Diphosphate Phosphohydrolase (EC 3.6.1.15), encoded by psuu:Psuf_007680 or cdc:CD196_3166 or ddh:Desde_2778 or cdf:CD630_25760.
- (2R,5Z)-4-methyl-5-[2-(phosphonatooxy)ethylidene]-2,5-dihydro-1,3-thiazole-2-carboxylate => 2-(2-Carboxy-4-methylthiazol-5-yl)ethyl phosphate in the cytosol. 2-(2-carboxy-4-methylthiazol-5-yl)ethyl phosphate isomerase (EC 5.3.99.10), encoded by bthi:BTK_04255.
- Pyruvate + H+ + Glyceraldehyde3-phosphate => CO2 + 1-deoxy-D-xylulose5-phosphate in the cytosol. 1-Deoxy-D-Xylulose-5-Phosphate Synthase (EC 2.2.1.7), encoded by cdc:CD196_1067.
- Toxopyrimidine + ATP <=> ADP + H+ + 4-Amino-5-phosphomethyl-2-methylpyrimidine in the cytosol. Hydroxymethylpyrimidine Kinase (Phosphorylating) (EC 2.7.1.49), encoded by cdf:CD630_15990.
- 4-Amino-5-phosphomethyl-2-methylpyrimidine + ATP <=> ADP + 4-Amino-2-methyl-5-diphosphomethylpyrimidine in the cytosol. Hydroxymethylpyrimidine Phosphokinase (EC 2.7.4.7), encoded by cdf:CD630_15990.

Subsystem: Thiamine metabolism